Path2Models BMID000000141753: genome-scale metabolic model of Rickettsia rickettsii str. Hlp#2
Generated automatically from KEGG and MetaCyc with the SuBliMinaL Toolbox for the Path2Models project (PMID 24180668). The file also holds 473 placeholder transport steps without genes, one for each metabolite, which are not listed.

The model has 349 reactions, 889 metabolites and 185 genes. Metabolites by compartment: intracellular 429, extracellular 427, biomass 33.
The model assigns no subsystems; reactions are grouped by the KEGG pathway of their KEGG reaction, so a group may be only a fragment of its pathway. Arrows are two-way because the pipeline did not curate directions.

Subsystems (reactions, genes):
- Fatty acid biosynthesis: 42, 7
- Purine metabolism: 27, 23
- Pyrimidine metabolism: 26, 25
- Citrate cycle (TCA cycle): 22, 18
- Aminoacyl-tRNA biosynthesis: 22, 25
- Ubiquinone and other terpenoid-quinone biosynthesis: 19, 9
- Folate biosynthesis: 17, 6
- Carbon fixation pathways in prokaryotes: 15, 22
- One carbon pool by folate: 15, 6
- Pyruvate metabolism: 14, 16
- Peptidoglycan biosynthesis: 13, 9
- Valine, leucine and isoleucine degradation: 12, 12
- Lysine biosynthesis: 11, 10
- Porphyrin and chlorophyll metabolism: 11, 11
- Alanine, aspartate and glutamate metabolism: 10, 4
- Glycine, serine and threonine metabolism: 10, 8
- Glycerophospholipid metabolism: 10, 8
- Lipopolysaccharide biosynthesis: 10, 9
- Biotin metabolism: 10, 5
- Glyoxylate and dicarboxylate metabolism: 9, 8
- Butanoate metabolism: 9, 15
- Carbon fixation in photosynthetic organisms: 8, 5
- Cysteine and methionine metabolism: 8, 6
- Valine, leucine and isoleucine biosynthesis: 8, 2
- Reactions with no subsystem: 7, 13
- Biosynthesis of unsaturated fatty acids: 7, 5
- Arginine and proline metabolism: 7, 4
- Phenylalanine, tyrosine and tryptophan biosynthesis: 7, 1
- Amino sugar and nucleotide sugar metabolism: 7, 5
- Glycolysis / Gluconeogenesis: 6, 8
- Cyanoamino acid metabolism: 6, 2
- Methane metabolism: 5, 7
- Tyrosine metabolism: 5, 2
- D-Glutamine and D-glutamate metabolism: 5, 5
- Nitrogen metabolism: 5, 3
- Phenylalanine metabolism: 4, 1
- Glutathione metabolism: 4, 3
- Starch and sucrose metabolism: 4, 2
- Lipoic acid metabolism: 4, 2
- Propanoate metabolism: 3, 4
- Pantothenate and CoA biosynthesis: 3, 3
- Glucosinolate biosynthesis: 3, 1
- Selenocompound metabolism: 3, 3
- Inositol phosphate metabolism: 3, 1
- Terpenoid backbone biosynthesis: 3, 3
- Pentose phosphate pathway: 2, 2
- Synthesis and degradation of ketone bodies: 2, 3
- Lysine degradation: 2, 2
- Isoquinoline alkaloid biosynthesis: 2, 1
- Tropane, piperidine and pyridine alkaloid biosynthesis: 2, 1
- D-Alanine metabolism: 2, 2
- Streptomycin biosynthesis: 2, 2
- Nicotinate and nicotinamide metabolism: 2, 4
- Sulfur metabolism: 2, 1
- Taurine and hypotaurine metabolism: 1, 2
- Novobiocin biosynthesis: 1, 1
- Pentose and glucuronate interconversions: 1, 1
- Ascorbate and aldarate metabolism: 1, 1
- Fructose and mannose metabolism: 1, 1
- Polyketide sugar unit biosynthesis: 1, 1
- Glycerolipid metabolism: 1, 1
- Zeatin biosynthesis: 1, 1
- Benzoate degradation: 1, 1
- Polycyclic aromatic hydrocarbon degradation: 1, 1
- Phenylpropanoid biosynthesis: 1, 1
- Toluene degradation: 1, 1

Biomass reaction BIOMASS_REACTION: glycine + L-tyrosine zwitterion + L-aspartate(1-) + L-lysinium(1+) + L-threonine zwitterion + L-isoleucine zwitterion + L-leucine zwitterion + L-valine zwitterion + L-argininium(1+) + L-asparagine zwitterion + glutamate(1-) + L-glutamine zwitterion + L-proline + L-histidine zwitterion + L-alanine zwitterion + L-serine + L-cysteine zwitterion + L-methionine zwitterion + L-phenylalanine + L-tryptophan zwitterion + AMP + GMP(3-) + CMP + UMP(2-) + dAMP + dGMP(2-) + dCMP(2-) + dTMP + glycogen + ATP => ADP + phosphate + biomass